Lactobacillus rhamnosus strain Lrh25 (Tjmoutinho/Lactobacillus): Pantothenate and CoA biosynthesis
Organism: Lacticaseibacillus rhamnosus
10 reactions and 7 genes.
The model file names no subsystems; reactions are grouped by the subsystem or pathway that their identifiers have in BiGG, VMH, KEGG or MetaCyc, so a group may be only a fragment of its pathway.

reaction | equation | compartment | EC | gene rule | PMID
CoA:apo-[acyl-carrier-protein] pantetheinephosphotransferase | CoA + apo-ACP ⇌ Adenosine 3-5-bisphosphate + ACP | cytosol | 2.7.8.-, 2.7.8.7 | 47715_._160_._peg_._1633 | -
ATP:pantothenate 4'-phosphotransferase | ATP + PAN ⇌ ADP + H+ + 4-phosphopantothenate | cytosol | 2.7.1.33 | 47715_._160_._peg_._1220 or 47715_._160_._peg_._1220 | -
(R)-4'-Phosphopantothenate:L-cysteine ligase | CTP + L-Cysteine + 4-phosphopantothenate → PPi + CMP + 2 H+ + (R)-4'-Phosphopantothenoyl-L-cysteine | cytosol | 6.3.2.5 | 47715_._160_._peg_._550 or 47715_._160_._peg_._551 | -
ATP:pantothenate 4'-phosphotransferase | ATP + N-Pantothenoylcysteine ⇌ ADP + H+ + (R)-4'-Phosphopantothenoyl-L-cysteine | cytosol | 2.7.1.33 | 47715_._160_._peg_._1220 | -
N-[(R)-4'-Phosphopantothenoyl]-L-cysteine carboxy-lyase | H+ + (R)-4'-Phosphopantothenoyl-L-cysteine → CO2 + Phosphopantetheine | cytosol | 4.1.1.36 | (47715_._160_._peg_._550 or 47715_._160_._peg_._551) and (47715_._160_._peg_._550 or 47715_._160_._peg_._551) | -
ATP:pantetheine-4'-phosphate adenylyltransferase | ATP + Phosphopantetheine ⇌ PPi + Dephospho-CoA | cytosol | 2.7.7.3 | 47715_._160_._peg_._2526 | -
ATP:dephospho-CoA 3'-phosphotransferase | ATP + Dephospho-CoA → ADP + CoA + H+ | cytosol | 2.7.1.24 | 47715_._160_._peg_._632 | -
ATP:pantothenate 4'-phosphotransferase | ATP + Pantetheine ⇌ ADP + H+ + Phosphopantetheine | cytosol | 2.7.1.33, 2.7.1.34 | 47715_._160_._peg_._1220 | -
(R)-4'-Phosphopantothenate:L-cysteine ligase | ATP + L-Cysteine + 4-phosphopantothenate → PPi + AMP + 2 H+ + (R)-4'-Phosphopantothenoyl-L-cysteine | cytosol | 6.3.2.5, 6.3.2.51 | 47715_._160_._peg_._550 or 47715_._160_._peg_._551 | -
5,10-Methylenetetrahydrofolate:3-methyl-2-oxobutanoate hydroxymethyltransferase | H2O + 3-Methyl-2-oxobutanoate + 5-10-Methylenetetrahydrofolate ⇌ Tetrahydrofolate + 2-Dehydropantoate | cytosol | 2.1.2.11 | 47715_._160_._peg_._685 | -